MegaModel for ASV00099;seqs=297837;samples=574 from 1 members (ModelSEED/MicrobiomeNotebooks): Fatty acid synthesis
Organism: Dorea longicatena DSM 13814
63 reactions and 8 genes.
The model file names no subsystems; reactions are grouped by the subsystem or pathway that their identifiers have in BiGG, VMH, KEGG or MetaCyc, so a group may be only a fragment of its pathway.

- 10-methyl-undecanoyl-ACP + H+ + Malonyl-[acyl-carrier protein] => 12-methyl-3-oxo-tridecanoyl-ACP + acyl carrier protein + CO2 in the cytosol. 10-methyl-undecanoyl-ACPmalonyl-[acyl-carrier-protein] C-acyltransferase (decarboxylating) (EC 2.3.1.41), encoded by 411462.6.peg.2012 and 411462.6.peg.2017.
- 12-methyl-3-oxo-tridecanoyl-ACP + H+ + NADPH <=> 12-methyl-3-hydroxy-tridecanoyl-ACP + NADP+ in the cytosol. 12-methyl-3-oxo-tridecanoyl-ACPNADP+ oxidoreductase (EC 1.1.1.100), encoded by 411462.6.peg.2016 or 411462.6.peg.2058 or 411462.6.peg.2529 or 411462.6.peg.337.
- 12-methyl-3-hydroxy-tridecanoyl-ACP => 12-methyl-trans-tridec-2-enoyl-ACP + H2O in the cytosol. 12-methyl-3-hydroxy-tridecanoyl-ACP hydro-lyase (EC 4.2.1.59), encoded by 411462.6.peg.2019.
- 10-methyl-dodecanoyl-ACP + H+ + Malonyl-[acyl-carrier protein] => 12-methyl-3-oxo-tetra-decanoyl-ACP + acyl carrier protein + CO2 in the cytosol. 10-methyl-dodecanoyl-ACPmalonyl-[acyl-carrier-protein] C-acyltransferase (decarboxylating) (EC 2.3.1.41), encoded by 411462.6.peg.2012 and 411462.6.peg.2017.
- 12-methyl-3-oxo-tetra-decanoyl-ACP + H+ + NADPH <=> 12-methyl-3-hydroxy-tetra-decanoyl-ACP + NADP+ in the cytosol. 12-methyl-3-oxo-tetra-decanoyl-ACPNADP+ oxidoreductase (EC 1.1.1.100), encoded by 411462.6.peg.2016 or 411462.6.peg.2058 or 411462.6.peg.2529 or 411462.6.peg.337.
- 12-methyl-3-hydroxy-tetra-decanoyl-ACP => 12-methyl-trans-tetra-dec-2-enoyl-ACP + H2O in the cytosol. 12-methyl-3-hydroxy-tetra-decanoyl-ACP hydro-lyase (EC 4.2.1.59), encoded by 411462.6.peg.2019.
- 11-methyl-dodecanoyl-ACP + H+ + Malonyl-[acyl-carrier protein] => 13-methyl-3-oxo-tetra-decanoyl-ACP + acyl carrier protein + CO2 in the cytosol. 11-methyl-dodecanoyl-ACPmalonyl-[acyl-carrier-protein] C-acyltransferase (decarboxylating) (EC 2.3.1.41), encoded by 411462.6.peg.2012 and 411462.6.peg.2017.
- 13-methyl-3-oxo-tetra-decanoyl-ACP + H+ + NADPH <=> 13-methyl-3-hydroxy-tetra-decanoyl-ACP + NADP+ in the cytosol. 13-methyl-3-oxo-tetra-decanoyl-ACPNADP+ oxidoreductase (EC 1.1.1.100), encoded by 411462.6.peg.2016 or 411462.6.peg.2058 or 411462.6.peg.2529 or 411462.6.peg.337.
- 13-methyl-3-hydroxy-tetra-decanoyl-ACP => 13-methyl-trans-tetra-dec-2-enoyl-ACP + H2O in the cytosol. 13-methyl-3-hydroxy-tetra-decanoyl-ACP hydro-lyase (EC 4.2.1.59), encoded by 411462.6.peg.2019.
- 12-methyl-tridecanoyl-ACP + H+ + Malonyl-[acyl-carrier protein] => 14-methyl-3-oxo-pentadecanoyl-ACP + acyl carrier protein + CO2 in the cytosol. 12-methyl-tridecanoyl-ACPmalonyl-[acyl-carrier-protein] C-acyltransferase (decarboxylating) (EC 2.3.1.41), encoded by 411462.6.peg.2012 and 411462.6.peg.2017.
- 14-methyl-3-oxo-pentadecanoyl-ACP + H+ + NADPH <=> 14-methyl-3-hydroxy-pentadecanoyl-ACP + NADP+ in the cytosol. 14-methyl-3-oxo-pentadecanoyl-ACPNADP+ oxidoreductase (EC 1.1.1.100), encoded by 411462.6.peg.2016 or 411462.6.peg.2058 or 411462.6.peg.2529 or 411462.6.peg.337.
- 14-methyl-3-hydroxy-pentadecanoyl-ACP => 14-methyl-trans-pentadec-2-enoyl-ACP + H2O in the cytosol. 14-methyl-3-hydroxy-pentadecanoyl-ACP hydro-lyase (EC 4.2.1.59), encoded by 411462.6.peg.2019.
- 12-methyl-tetra-decanoyl-ACP + H+ + Malonyl-[acyl-carrier protein] => 14-methyl-3-oxo-hexa-decanoyl-ACP + acyl carrier protein + CO2 in the cytosol. 12-methyl-tetra-decanoyl-ACPmalonyl-[acyl-carrier-protein] C-acyltransferase (decarboxylating) (EC 2.3.1.41), encoded by 411462.6.peg.2012 and 411462.6.peg.2017.
- 14-methyl-3-oxo-hexa-decanoyl-ACP + H+ + NADPH <=> 14-methyl-3-hydroxy-hexa-decanoyl-ACP + NADP+ in the cytosol. 14-methyl-3-oxo-hexa-decanoyl-ACPNADP+ oxidoreductase (EC 1.1.1.100), encoded by 411462.6.peg.2016 or 411462.6.peg.2058 or 411462.6.peg.2529 or 411462.6.peg.337.
- 14-methyl-3-hydroxy-hexa-decanoyl-ACP => 14-methyl-trans-hexa-dec-2-enoyl-ACP + H2O in the cytosol. 14-methyl-3-hydroxy-hexa-decanoyl-ACP hydro-lyase (EC 4.2.1.59), encoded by 411462.6.peg.2019.
- 13-methyl-tetra-decanoyl-ACP + H+ + Malonyl-[acyl-carrier protein] => 15-methyl-3-oxo-hexa-decanoyl-ACP + acyl carrier protein + CO2 in the cytosol. 13-methyl-tetra-decanoyl-ACPmalonyl-[acyl-carrier-protein] C-acyltransferase (decarboxylating) (EC 2.3.1.41), encoded by 411462.6.peg.2012 and 411462.6.peg.2017.
- 15-methyl-3-oxo-hexa-decanoyl-ACP + H+ + NADPH <=> 15-methyl-3-hydroxy-hexa-decanoyl-ACP + NADP+ in the cytosol. 15-methyl-3-oxo-hexa-decanoyl-ACPNADP+ oxidoreductase (EC 1.1.1.100), encoded by 411462.6.peg.2016 or 411462.6.peg.2058 or 411462.6.peg.2529 or 411462.6.peg.337.
- 15-methyl-3-hydroxy-hexa-decanoyl-ACP => 15-methyl-trans-hexa-dec-2-enoyl-ACP + H2O in the cytosol. 15-methyl-3-hydroxy-hexa-decanoyl-ACP hydro-lyase (EC 4.2.1.59), encoded by 411462.6.peg.2019.
- 2-methylpropionyl-ACP,isobutyryl-ACP + H+ + Malonyl-[acyl-carrier protein] => 4-methyl-3-oxo-pentanoyl-ACP + acyl carrier protein + CO2 in the cytosol. 2-methylpropionyl-ACPmalonyl-[acyl-carrier-protein] C-acyltransferase (decarboxylating) (EC 2.3.1.41), encoded by 411462.6.peg.2012 and 411462.6.peg.2017.
- 4-methyl-3-oxo-pentanoyl-ACP + H+ + NADPH <=> 4-methyl-3-hydroxy-pentanoyl-ACP + NADP+ in the cytosol. 4-methyl-3-oxo-pentanoyl-ACPNADP+ oxidoreductase (EC 1.1.1.100), encoded by 411462.6.peg.2016 or 411462.6.peg.2058 or 411462.6.peg.2529 or 411462.6.peg.337.
- 4-methyl-3-hydroxy-pentanoyl-ACP => 4-methyl-trans-pent-2-enoyl-ACP + H2O in the cytosol. 4-methyl-3-hydroxy-pentanoyl-ACP hydro-lyase (EC 4.2.1.59), encoded by 411462.6.peg.2019.
- 3-methylbutanoyl-ACP,isovaleryl-ACP + H+ + Malonyl-[acyl-carrier protein] => 5-methyl-3-oxo-hexanoyl-ACP + acyl carrier protein + CO2 in the cytosol. 3-methylbutanoyl-ACPmalonyl-[acyl-carrier-protein] C-acyltransferase (decarboxylating) (EC 2.3.1.41), encoded by 411462.6.peg.2012 and 411462.6.peg.2017.
- 5-methyl-3-oxo-hexanoyl-ACP + H+ + NADPH <=> 5-methyl-3-hydroxy-hexanoyl-ACP + NADP+ in the cytosol. 5-methyl-3-oxo-hexanoyl-ACPNADP+ oxidoreductase (EC 1.1.1.100), encoded by 411462.6.peg.2016 or 411462.6.peg.2058 or 411462.6.peg.2529 or 411462.6.peg.337.
- 5-methyl-3-hydroxy-hexanoyl-ACP => 5-methyl-trans-hex-2-enoyl-ACP + H2O in the cytosol. 5-methyl-3-hydroxy-hexanoyl-ACP hydro-lyase (EC 4.2.1.59), encoded by 411462.6.peg.2019.
- 2-methylbutanoyl-ACP,2-methylbutyryl-ACP + H+ + Malonyl-[acyl-carrier protein] => 4-methyl-3-oxo-hexanoyl-ACP + acyl carrier protein + CO2 in the cytosol. 4-methyl-3-oxo-hexanoyl-ACPmalonyl-[acyl-carrier-protein] C-acyltransferase (decarboxylating) (EC 2.3.1.41), encoded by 411462.6.peg.2012 and 411462.6.peg.2017.
- 4-methyl-3-oxo-hexanoyl-ACP + H+ + NADPH <=> 4-methyl-3-hydroxy-hexanoyl-ACP + NADP+ in the cytosol. 4-methyl-3-oxo-hexanoyl-ACPNADP+ oxidoreductase (EC 1.1.1.100), encoded by 411462.6.peg.2016 or 411462.6.peg.2058 or 411462.6.peg.2529 or 411462.6.peg.337.
- 4-methyl-3-hydroxy-hexanoyl-ACP => 4-methyl-trans-hex-2-enoyl-ACP + H2O in the cytosol. 4-methyl-3-hydroxy-hexanoyl-ACP hydro-lyase (EC 4.2.1.59), encoded by 411462.6.peg.2019.
- 4-methyl-pentanoyl-ACP + H+ + Malonyl-[acyl-carrier protein] => 6-methyl-3-oxo-heptanoyl-ACP + acyl carrier protein + CO2 in the cytosol. 4-methyl-pentanoyl-ACPmalonyl-[acyl-carrier-protein] C-acyltransferase (decarboxylating) (EC 2.3.1.41), encoded by 411462.6.peg.2012 and 411462.6.peg.2017.
- 6-methyl-3-oxo-heptanoyl-ACP + H+ + NADPH <=> 6-methyl-3-hydroxy-heptanoyl-ACP + NADP+ in the cytosol. 6-methyl-3-oxo-heptanoyl-ACPNADP+ oxidoreductase (EC 1.1.1.100), encoded by 411462.6.peg.2016 or 411462.6.peg.2058 or 411462.6.peg.2529 or 411462.6.peg.337.
- 6-methyl-3-hydroxy-heptanoyl-ACP => 6-methyl-trans-hept-2-enoyl-ACP + H2O in the cytosol. 6-methyl-3-hydroxy-heptanoyl-ACP hydro-lyase (EC 4.2.1.59), encoded by 411462.6.peg.2019.
- 4-methyl-hexanoyl-ACP + H+ + Malonyl-[acyl-carrier protein] => 6-methyl-3-oxo-octanoyl-ACP + acyl carrier protein + CO2 in the cytosol. 4-methyl-hexanoyl-ACPmalonyl-[acyl-carrier-protein] C-acyltransferase (decarboxylating) (EC 2.3.1.41), encoded by 411462.6.peg.2012 and 411462.6.peg.2017.
- 6-methyl-3-oxo-octanoyl-ACP + H+ + NADPH <=> 6-methyl-3-hydroxy-octanoyl-ACP + NADP+ in the cytosol. 6-methyl-3-oxo-octanoyl-ACPNADP+ oxidoreductase (EC 1.1.1.100), encoded by 411462.6.peg.2016 or 411462.6.peg.2058 or 411462.6.peg.2529 or 411462.6.peg.337.
- 6-methyl-3-hydroxy-octanoyl-ACP => 6-methyl-trans-oct-2-enoyl-ACP + H2O in the cytosol. 6-methyl-3-hydroxy-octanoyl-ACP hydro-lyase (EC 4.2.1.59), encoded by 411462.6.peg.2019.
- 5-methyl-hexanoyl-ACP + H+ + Malonyl-[acyl-carrier protein] => 7-methyl-3-oxo-octanoyl-ACP + acyl carrier protein + CO2 in the cytosol. 5-methyl-hexanoyl-ACPmalonyl-[acyl-carrier-protein] C-acyltransferase (decarboxylating) (EC 2.3.1.41), encoded by 411462.6.peg.2012 and 411462.6.peg.2017.
- 7-methyl-3-oxo-octanoyl-ACP + H+ + NADPH <=> 7-methyl-3-hydroxy-octanoyl-ACP + NADP+ in the cytosol. 7-methyl-3-oxo-octanoyl-ACPNADP+ oxidoreductase (EC 1.1.1.100), encoded by 411462.6.peg.2016 or 411462.6.peg.2058 or 411462.6.peg.2529 or 411462.6.peg.337.
- 7-methyl-3-hydroxy-octanoyl-ACP => 7-methyl-trans-oct-2-enoyl-ACP + H2O in the cytosol. 7-methyl-3-hydroxy-octanoyl-ACP hydro-lyase (EC 4.2.1.59), encoded by 411462.6.peg.2019.
- 6-methyl-heptanoyl-ACP + H+ + Malonyl-[acyl-carrier protein] => 8-methyl-3-oxo-nonanoyl-ACP + acyl carrier protein + CO2 in the cytosol. 6-methyl-heptanoyl-ACPmalonyl-[acyl-carrier-protein] C-acyltransferase (decarboxylating) (EC 2.3.1.41), encoded by 411462.6.peg.2012 and 411462.6.peg.2017.
- 8-methyl-3-oxo-nonanoyl-ACP + H+ + NADPH <=> 8-methyl-3-hydroxy-nonanoyl-ACP + NADP+ in the cytosol. 8-methyl-3-oxo-nonanoyl-ACPNADP+ oxidoreductase (EC 1.1.1.100), encoded by 411462.6.peg.2016 or 411462.6.peg.2058 or 411462.6.peg.2529 or 411462.6.peg.337.
- 8-methyl-3-hydroxy-nonanoyl-ACP => 8-methyl-trans-non-2-enoyl-ACP + H2O in the cytosol. 8-methyl-3-hydroxy-nonanoyl-ACP hydro-lyase (EC 4.2.1.59), encoded by 411462.6.peg.2019.
- 6-methyl-octanoyl-ACP + H+ + Malonyl-[acyl-carrier protein] => 8-methyl-3-oxo-decanoyl-ACP + acyl carrier protein + CO2 in the cytosol. 6-methyl-octanoyl-ACPmalonyl-[acyl-carrier-protein] C-acyltransferase (decarboxylating) (EC 2.3.1.41), encoded by 411462.6.peg.2012 and 411462.6.peg.2017.
- 8-methyl-3-oxo-decanoyl-ACP + H+ + NADPH <=> 8-methyl-3-hydroxy-decanoyl-ACP + NADP+ in the cytosol. 8-methyl-3-oxo-decanoyl-ACPNADP+ oxidoreductase (EC 1.1.1.100), encoded by 411462.6.peg.2016 or 411462.6.peg.2058 or 411462.6.peg.2529 or 411462.6.peg.337.
- 8-methyl-3-hydroxy-decanoyl-ACP => 8-methyl-trans-dec-2-enoyl-ACP + H2O in the cytosol. 8-methyl-3-hydroxy-decanoyl-ACP hydro-lyase (EC 4.2.1.59), encoded by 411462.6.peg.2019.
- 7-methyl-octanoyl-ACP + H+ + Malonyl-[acyl-carrier protein] => 9-methyl-3-oxo-decanoyl-ACP + acyl carrier protein + CO2 in the cytosol. 7-methyl-octanoyl-ACPmalonyl-[acyl-carrier-protein] C-acyltransferase (decarboxylating) (EC 2.3.1.41), encoded by 411462.6.peg.2012 and 411462.6.peg.2017.
- 9-methyl-3-oxo-decanoyl-ACP + H+ + NADPH <=> 9-methyl-3-hydroxy-decanoyl-ACP + NADP+ in the cytosol. 9-methyl-3-oxo-decanoyl-ACPNADP+ oxidoreductase (EC 1.1.1.100), encoded by 411462.6.peg.2016 or 411462.6.peg.2058 or 411462.6.peg.2529 or 411462.6.peg.337.
- 9-methyl-3-hydroxy-decanoyl-ACP => 9-methyl-trans-dec-2-enoyl-ACP + H2O in the cytosol. 9-methyl-3-hydroxy-decanoyl-ACP hydro-lyase (EC 4.2.1.59), encoded by 411462.6.peg.2019.
- 8-methyl-decanoyl-ACP + H+ + Malonyl-[acyl-carrier protein] => 10-methyl-3-oxo-dodecanoyl-ACP + acyl carrier protein + CO2 in the cytosol. 8-methyl-decanoyl-ACPmalonyl-[acyl-carrier-protein] C-acyltransferase (decarboxylating) (EC 2.3.1.41), encoded by 411462.6.peg.2012 and 411462.6.peg.2017.
- 10-methyl-3-oxo-dodecanoyl-ACP + H+ + NADPH <=> 10-methyl-3-hydroxy-dodecanoyl-ACP + NADP+ in the cytosol. 10-methyl-3-oxo-dodecanoyl-ACPNADP+ oxidoreductase (EC 1.1.1.100), encoded by 411462.6.peg.2016 or 411462.6.peg.2058 or 411462.6.peg.2529 or 411462.6.peg.337.
- 10-methyl-3-hydroxy-dodecanoyl-ACP => 10-methyl-trans-dodec-2-enoyl-ACP + H2O in the cytosol. 10-methyl-3-hydroxy-dodecanoyl-ACP hydro-lyase (EC 4.2.1.59), encoded by 411462.6.peg.2019.
- 8-methyl-nonanoyl-ACP + H+ + Malonyl-[acyl-carrier protein] => 10-methyl-3-oxo-undecanoyl-ACP + acyl carrier protein + CO2 in the cytosol. 8-methyl-nonanoyl-ACPmalonyl-[acyl-carrier-protein] C-acyltransferase (decarboxylating) (EC 2.3.1.41), encoded by 411462.6.peg.2012 and 411462.6.peg.2017.
- 10-methyl-3-oxo-undecanoyl-ACP + H+ + NADPH <=> 10-methyl-3-hydroxy-undecanoyl-ACP + NADP+ in the cytosol. 10-methyl-3-oxo-undecanoyl-ACPNADP+ oxidoreductase (EC 1.1.1.100), encoded by 411462.6.peg.2016 or 411462.6.peg.2058 or 411462.6.peg.2529 or 411462.6.peg.337.
- 10-methyl-3-hydroxy-undecanoyl-ACP => 10-methyl-trans-undec-2-enoyl-ACP + H2O in the cytosol. 10-methyl-3-hydroxy-undecanoyl-ACP hydro-lyase (EC 4.2.1.59), encoded by 411462.6.peg.2019.
- 9-methyl-decanoyl-ACP + H+ + Malonyl-[acyl-carrier protein] => 11-methyl-3-oxo-dodecanoyl-ACP + acyl carrier protein + CO2 in the cytosol. 9-methyl-decanoyl-ACPmalonyl-[acyl-carrier-protein] C-acyltransferase (decarboxylating) (EC 2.3.1.41), encoded by 411462.6.peg.2012 and 411462.6.peg.2017.
- 11-methyl-3-oxo-dodecanoyl-ACP + H+ + NADPH <=> 11-methyl-3-hydroxy-dodecanoyl-ACP + NADP+ in the cytosol. 11-methyl-3-oxo-dodecanoyl-ACPNADP+ oxidoreductase (EC 1.1.1.100), encoded by 411462.6.peg.2016 or 411462.6.peg.2058 or 411462.6.peg.2529 or 411462.6.peg.337.
- 11-methyl-3-hydroxy-dodecanoyl-ACP => 11-methyl-trans-dodec-2-enoyl-ACP + H2O in the cytosol. 11-methyl-3-hydroxy-dodecanoyl-ACP hydro-lyase (EC 4.2.1.59), encoded by 411462.6.peg.2019.
- Hexadecanoate (n-C16:0) + ATP + CoA => AMP + Palmitoyl-CoA (n-C16:0CoA) + Diphosphate in the cytosol. C160 Fatty Acid Activation (EC 6.2.1.3), encoded by 411462.6.peg.30.
- octadecanoate (n-C18:0) + ATP + CoA => AMP + Diphosphate + Stearoyl-CoA (n-C18:0CoA) in the cytosol. C180 Fatty Acid Activation (EC 6.2.1.3), encoded by 411462.6.peg.30.
- octadecenoate (n-C18:1) + ATP + CoA => Octadecenoyl-CoA (n-C18:1CoA) + AMP + Diphosphate in the cytosol. C181 Fatty Acid Activation (EC 6.2.1.3), encoded by 411462.6.peg.30.
- Fatty acid (Anteiso-C15:0) + ATP + CoA <=> fa4coa,Anteiso-C15:0 CoA Anteisopentadecanoyl-CoA + AMP + Diphosphate in the cytosol. fatty-acid--CoA ligase (ANTEISO15) (EC 6.2.1.3), encoded by 411462.6.peg.30.
- Fatty acid (Anteiso-C17:0) + ATP + CoA <=> fa12coa,Anteiso-C17:0 CoA Anteisoheptadecanoyl-CoA + AMP + Diphosphate in the cytosol. fatty-acid--CoA ligase (ANTEISO17) (EC 6.2.1.3), encoded by 411462.6.peg.30.
- Fatty acid (Iso-C14:0) + ATP + CoA <=> AMP + fa1coa,Iso-C14:0 CoA Isotetradecanoyl-CoA + Diphosphate in the cytosol. fatty-acid--CoA ligase (ISO14) (EC 6.2.1.3), encoded by 411462.6.peg.30.
- Fatty acid (Iso-C15:0) + ATP + CoA <=> AMP + fa3coa,Iso-C15:0 CoA Isopentadecanoyl-CoA + Diphosphate in the cytosol. fatty-acid--CoA ligase (ISO15) (EC 6.2.1.3), encoded by 411462.6.peg.30.
- Fatty acid (iso-C16:0) + ATP + CoA <=> AMP + fa6coa,Iso-C16:0 CoA Isohexadecanoyl-CoA + Diphosphate in the cytosol. fatty-acid--CoA ligase (ISO16) (EC 6.2.1.3), encoded by 411462.6.peg.30.
- Fatty acid (Iso-C17:0) + ATP + CoA <=> AMP + fa11coa, Iso-C17:0 CoA Isoheptadecanoyl-CoA + Diphosphate in the cytosol. fatty-acid--CoA ligase (ISO17) (EC 6.2.1.3), encoded by 411462.6.peg.30.